Vitamins and Cofactor Biosynthesis in an organism or community that the file does not name
Subsystem of SRR9219826.asm1 (Gibbons-Lab/2021_microbiome_course_data), a genome-scale metabolic model of an organism or community that the file does not name. It holds 4 reactions and 2 genes.
The model file names no subsystems; reactions are grouped by the subsystem or pathway that their identifiers have in BiGG, VMH, KEGG or MetaCyc, so a group may be only a fragment of its pathway.

1. Hydroxymethylpyrimidine kinase (CTP)
   4-Amino-5-hydroxymethyl-2-methylpyrimidine + CTP → 4-Amino-2-methyl-5-phosphomethylpyrimidine + CDP + H+  (cytosol)
   Genes: k141_20_187

2. Hydroxymethylpyrimidine kinase (UTP)
   4-Amino-5-hydroxymethyl-2-methylpyrimidine + UTP → 4-Amino-2-methyl-5-phosphomethylpyrimidine + H+ + UDP  (cytosol)
   Genes: k141_20_187

3. Hydroxymethylpyrimidine kinase (GTP)
   4-Amino-5-hydroxymethyl-2-methylpyrimidine + GTP → 4-Amino-2-methyl-5-phosphomethylpyrimidine + GDP + H+  (cytosol)
   Genes: k141_20_187

4. Phosphopantothenate-cysteine ligase, EC 6.3.2.5
   D-4'-Phosphopantothenate + CTP + L-Cysteine → N-((R)-4-Phosphopantothenoyl)-L-cysteine + CDP + H+ + Phosphate  (cytosol)
   Genes: k141_39_360

Genes: k141_20_187, k141_39_360